Fructose and mannose metabolism - Mycobacterium leprae Br4923
KEGG pathway mlb00051
Organism: Mycobacterium leprae Br4923 (Prokaryotes > Bacteria > Actinomycetota > Mycobacterium)
The steps and any description are KEGG's general ones. This genome's genes are matched to them by orthology.
Only part of this genome's gene assignments is listed here.
Class: Metabolism > Carbohydrate metabolism

[GDP-Man biosynthesis, Fru-6P => GDP-Man (module M01000, complete in this genome)]
Step 1: D-Fructose 6-phosphate <=> D-Mannose 6-phosphate. D-Mannose 6-phosphate <=> D-Fructose 6-phosphate (R00772, EC 5.3.1.8). Catalysed by mannose-6-phosphate isomerase: manA (MLBr00765).
Step 2: D-Mannose 6-phosphate <=> D-Mannose 1-phosphate (R01818, EC 5.4.2.8). Catalysed by phosphomannomutase: pmmB (MLBr00706), pmmA (MLBr00763).
Step 3: D-Mannose 1-phosphate => GDP-mannose. GTP + D-Mannose 1-phosphate <=> Diphosphate + GDP-mannose (R00885, EC 2.7.7.13). Catalysed by mannose-1-phosphate guanylyltransferase: rmlA2 (MLBr00753).

[Further reactions]
D-Fructose 6-phosphate => D-Fructose 1,6-bisphosphate. ATP + D-Fructose 6-phosphate <=> ADP + D-Fructose 1,6-bisphosphate (R00756, EC 2.7.1.11). Catalysed by ATP-dependent phosphofructokinase / diphosphate-dependent phosphofructokinase: pfkA (MLBr01701).
D-Fructose 1,6-bisphosphate => D-Fructose 6-phosphate. D-Fructose 1,6-bisphosphate + H2O <=> D-Fructose 6-phosphate + Orthophosphate (R00762, EC 3.1.3.11). Catalysed by fructose-1,6-bisphosphatase II: MLBr01946.
D-Fructose 6-phosphate <=> D-Fructose 1,6-bisphosphate. Diphosphate + D-Fructose 6-phosphate <=> Orthophosphate + D-Fructose 1,6-bisphosphate (R00764, EC 2.7.1.90). Catalysed by ATP-dependent phosphofructokinase / diphosphate-dependent phosphofructokinase: pfkA.
D-Fructose 1,6-bisphosphate <=> D-Glyceraldehyde 3-phosphate. D-Fructose 1,6-bisphosphate <=> Glycerone phosphate + D-Glyceraldehyde 3-phosphate (R01068, EC 4.1.2.13). Catalysed by fructose-bisphosphate aldolase, class II: fba (MLBr00286).
D-Glyceraldehyde 3-phosphate <=> Glycerone phosphate (R01015, EC 5.3.1.1). Catalysed by triosephosphate isomerase (TIM): tpi (MLBr00572).
D-Fructose 1-phosphate <=> Glycerone phosphate + D-Glyceraldehyde (R02568, EC 4.1.2.13). Catalysed by fructose-bisphosphate aldolase, class II: fba.
D-Allose 6-phosphate <=> D-Allulose 6-phosphate (R09030, EC 5.3.1.6). Catalysed by ribose 5-phosphate isomerase B: MLBr01484.

[Modules complete in this genome]
GDP-Man biosynthesis, Fru-6P => GDP-Man (M01000)
